# Metabolic pathways - Achromobacter xylosoxidans NBRC 15126 = ATCC 27061 (part 3 of 5)
KEGG pathway axn01100
Organism: Achromobacter xylosoxidans NBRC 15126 = ATCC 27061 (Prokaryotes > Bacteria > Betaproteobacteria > Achromobacter)
Projected from a reference pathway through KEGG orthologs, so not all of it need apply to this organism.
Only part of this genome's gene assignments is listed here.

## Hydroxyproline degradation, trans-4-hydroxy-L-proline => 2-oxoglutarate (module M00948, partly present)
Step 4: 2,5-Dioxopentanoate <=> 2-Oxoglutarate. 2,5-Dioxopentanoate + NADP+ + H2O <=> 2-Oxoglutarate + NADPH + H+ (R00264, EC 1.2.1.26, 1.2.1.3). Catalysed by aldehyde dehydrogenase (NAD+): AX27061_2344; 2,5-dioxopentanoate dehydrogenase: AX27061_2976.

## GDP-DDmanHep biosynthesis, sedoheptulose-7P => GDP-DDmanHep (module M01028, partly present)
Step 1: Sedoheptulose 7-phosphate <=> D-glycero-alpha-D-manno-Heptose 7-phosphate (R09769, EC 5.3.1.28). Catalysed by D-sedoheptulose 7-phosphate isomerase: AX27061_5771.
Step 2: D-glycero-alpha-D-manno-Heptose 7-phosphate <=> D-glycero-alpha-D-manno-Heptose 1,7-bisphosphate. Reaction R09770.
Step 3: D-glycero-alpha-D-manno-Heptose 1,7-bisphosphate <=> D-glycero-alpha-D-manno-Heptose 1-phosphate. D-glycero-alpha-D-manno-Heptose 1,7-bisphosphate + H2O <=> D-glycero-alpha-D-manno-Heptose 1-phosphate + Orthophosphate (R09771, EC 3.1.3.83). Catalysed by D-glycero-D-manno-heptose 1,7-bisphosphate phosphatase: AX27061_4194.
Step 4: D-glycero-alpha-D-manno-Heptose 1-phosphate <=> GDP-D-glycero-alpha-D-manno-heptose. Reaction R09772.

## Further reactions
  Acetyl-CoA <=> Malonyl-CoA. ATP + Acetyl-CoA + HCO3- <=> ADP + Orthophosphate + Malonyl-CoA (R00742, EC 6.4.1.2). Catalysed by acetyl-CoA carboxylase biotin carboxyl carrier protein: AX27061_0214.
  3-Hydroxypropionyl-CoA <=> Propenoyl-CoA. 3-Hydroxypropionyl-CoA <=> Propenoyl-CoA + H2O (R03045, EC 4.2.1.17). Catalysed by enoyl-CoA hydratase: AX27061_0400; 3-hydroxyacyl-CoA dehydrogenase / enoyl-CoA hydratase / 3-hydroxybutyryl-CoA epimerase: AX27061_4355.
  2-Hydroxymuconate semialdehyde <=> 2-Hydroxymuconate. 2-Hydroxymuconate semialdehyde + NAD+ + H2O <=> 2-Hydroxymuconate + NADH + H+ (R02762, EC 1.2.1.85). Catalysed by aminomuconate-semialdehyde/2-hydroxymuconate-6-semialdehyde dehydrogenase: AX27061_5279.
  2-Hydroxy-5-methyl-cis,cis-muconic semialdehyde <=> 2-Hydroxy-5-methyl-cis,cis-muconate. 2-Hydroxy-5-methyl-cis,cis-muconic semialdehyde + NAD+ + H2O <=> 2-Hydroxy-5-methyl-cis,cis-muconate + NADH + H+ (R05353, EC 1.2.1.85). Catalysed by aminomuconate-semialdehyde/2-hydroxymuconate-6-semialdehyde dehydrogenase: AX27061_5279.
  Acetoacetyl-CoA <=> (R)-3-Hydroxybutanoyl-CoA. (R)-3-Hydroxybutanoyl-CoA + NADP+ <=> Acetoacetyl-CoA + NADPH + H+ (R01977, EC 1.1.1.36). Catalysed by acetoacetyl-CoA reductase: AX27061_1329, AX27061_1571, AX27061_5428.
  2-Oxoglutarate <=> L-Glutamate. L-Glutamate + NADP+ + H2O <=> 2-Oxoglutarate + Ammonia + NADPH + H+ (R00248, EC 1.4.1.13, 1.4.1.3, 1.4.1.4). Catalysed by glutamate dehydrogenase (NAD(P)+): AX27061_2535; glutamate dehydrogenase (NADP+): AX27061_5791; glutamate synthase (NADPH) large chain: AX27061_0220; glutamate synthase (NADPH) small chain: AX27061_0219.
  D-Fructose 6-phosphate + D-Glyceraldehyde 3-phosphate <=> D-Erythrose 4-phosphate + D-Xylulose 5-phosphate (R01067, EC 2.2.1.1). Catalysed by transketolase: AX27061_4264, AX27061_4924.
  D-Erythrose 4-phosphate + Glycerone phosphate <=> Sedoheptulose 1,7-bisphosphate. Sedoheptulose 1,7-bisphosphate <=> Glycerone phosphate + D-Erythrose 4-phosphate (R01829, EC 4.1.2.13). Catalysed by fructose-bisphosphate aldolase, class II: AX27061_4874.
  Sedoheptulose 7-phosphate + D-Glyceraldehyde 3-phosphate <=> D-Ribose 5-phosphate + D-Xylulose 5-phosphate (R01641, EC 2.2.1.1). Catalysed by transketolase: AX27061_4264, AX27061_4924.
  7,8-Dihydroneopterin <=> 6-(Hydroxymethyl)-7,8-dihydropterin. 7,8-Dihydroneopterin <=> Glycolaldehyde + 6-(Hydroxymethyl)-7,8-dihydropterin (R03504, EC 4.1.2.25). Catalysed by 7,8-dihydroneopterin aldolase/epimerase/oxygenase: AX27061_0378.
  Dihydropteroate <=> Dihydrofolate. ATP + Dihydropteroate + L-Glutamate <=> ADP + Orthophosphate + Dihydrofolate (R02237, EC 6.3.2.12, 6.3.2.17). Catalysed by dihydrofolate synthase / folylpolyglutamate synthase: AX27061_2482.
  5-Phospho-alpha-D-ribose 1-diphosphate + L-Glutamine <=> 5-Phosphoribosylamine. 5-Phosphoribosylamine + Diphosphate + L-Glutamate <=> L-Glutamine + 5-Phospho-alpha-D-ribose 1-diphosphate + H2O (R01072, EC 2.4.2.14). Catalysed by amidophosphoribosyltransferase: AX27061_2485.
  2-(Formamido)-N1-(5'-phosphoribosyl)acetamidine <=> Aminoimidazole ribotide. ATP + 2-(Formamido)-N1-(5'-phosphoribosyl)acetamidine <=> ADP + Orthophosphate + Aminoimidazole ribotide (R04208, EC 6.3.3.1). Catalysed by phosphoribosylformylglycinamidine cyclo-ligase: AX27061_0923.
  Aminoimidazole ribotide <=> 5-Carboxyamino-1-(5-phospho-D-ribosyl)imidazole. ATP + Aminoimidazole ribotide + HCO3- <=> ADP + Orthophosphate + 5-Carboxyamino-1-(5-phospho-D-ribosyl)imidazole (R07404, EC 6.3.4.18). Catalysed by 5-(carboxyamino)imidazole ribonucleotide synthase: AX27061_4868.
  1-(5'-Phosphoribosyl)-5-amino-4-(N-succinocarboxamide)-imidazole <=> 1-(5'-Phosphoribosyl)-5-amino-4-imidazolecarboxamide. 1-(5'-Phosphoribosyl)-5-amino-4-(N-succinocarboxamide)-imidazole <=> Fumarate + 1-(5'-Phosphoribosyl)-5-amino-4-imidazolecarboxamide (R04559, EC 4.3.2.2). Catalysed by adenylosuccinate lyase: AX27061_1805.
  trans-Anhydromevalonate 5-phosphate <=> Isopentenyl phosphate. trans-Anhydromevalonate 5-phosphate <=> Isopentenyl phosphate + CO2 (R12895, EC 4.1.1.126). Catalysed by flavin prenyltransferase: AX27061_5656.
  Pyruvate <=> (S)-2-Acetolactate. (S)-2-Acetolactate + CO2 <=> 2 Pyruvate (R00226, EC 2.2.1.6). Catalysed by acetolactate synthase I/II/III large subunit: AX27061_0830, AX27061_3166; acetolactate synthase I/III small subunit: AX27061_1283.
  (R)-2,3-Dihydroxy-3-methylbutanoate <=> 3-Methyl-2-oxobutanoic acid. (R)-2,3-Dihydroxy-3-methylbutanoate <=> 3-Methyl-2-oxobutanoic acid + H2O (R04441, EC 4.2.1.9). Catalysed by dihydroxy-acid dehydratase: AX27061_5606.
  Phosphoenolpyruvate <=> Pyruvate. ATP + Pyruvate <=> ADP + Phosphoenolpyruvate (R00200, EC 2.7.1.40). Catalysed by pyruvate kinase: AX27061_0885.
  5-Oxopentanoate <=> Glutarate. 5-Oxopentanoate + NAD+ + H2O <=> Glutarate + NADH + H+ (R02401, EC 1.2.1.20). Catalysed by succinate-semialdehyde dehydrogenase / glutarate-semialdehyde dehydrogenase: AX27061_3646, AX27061_4327, AX27061_5995.
  5-Phospho-alpha-D-ribose 1-diphosphate <=> 1-(5-Phospho-D-ribosyl)-ATP. 1-(5-Phospho-D-ribosyl)-ATP + Diphosphate <=> ATP + 5-Phospho-alpha-D-ribose 1-diphosphate (R01071, EC 2.4.2.17). Catalysed by ATP phosphoribosyltransferase regulatory subunit: AX27061_1994.
  3-(Imidazol-4-yl)-2-oxopropyl phosphate <=> L-Histidinol phosphate. L-Histidinol phosphate + 2-Oxoglutarate <=> 3-(Imidazol-4-yl)-2-oxopropyl phosphate + L-Glutamate (R03243, EC 2.6.1.9). Catalysed by histidinol-phosphate aminotransferase: AX27061_0195, AX27061_1989.
  Glycine <=> L-Serine. 5,10-Methylenetetrahydrofolate + Glycine + H2O <=> Tetrahydrofolate + L-Serine (R00945, EC 2.1.2.1). Catalysed by glycine hydroxymethyltransferase: AX27061_0693.
  Hydroxypyruvate <=> D-Glycerate. D-Glycerate + NAD+ <=> Hydroxypyruvate + NADH + H+ (R01388, EC 1.1.1.81). Catalysed by glyoxylate/hydroxypyruvate reductase: AX27061_0031, AX27061_0785.
  D-Glycerate <=> 2-Phospho-D-glycerate. D-Glycerate + ATP <=> 2-Phospho-D-glycerate + ADP (R08572, EC 2.7.1.165). Catalysed by glycerate 2-kinase: AX27061_0884.
  UDP-3-O-(3-hydroxytetradecanoyl)-D-glucosamine <=> UDP-2,3-bis(3-hydroxytetradecanoyl)glucosamine. UDP-3-O-(3-hydroxytetradecanoyl)-D-glucosamine + (3R)-3-Hydroxytetradecanoyl-[acyl-carrier protein] <=> UDP-2,3-bis(3-hydroxytetradecanoyl)glucosamine + Acyl-carrier protein (R04550, EC 2.3.1.191). Catalysed by UDP-3-O-[3-hydroxymyristoyl] glucosamine N-acyltransferase: AX27061_2501.
  Lipid A disaccharide <=> 2,3,2'3'-Tetrakis(3-hydroxytetradecanoyl)-D-glucosaminyl-1,6-beta-D-glucosamine 1,4'-bisphosphate. ATP + Lipid A disaccharide <=> ADP + 2,3,2'3'-Tetrakis(3-hydroxytetradecanoyl)-D-glucosaminyl-1,6-beta-D-glucosamine 1,4'-bisphosphate (R04657, EC 2.7.1.130). Catalysed by tetraacyldisaccharide 4'-kinase: AX27061_3906.
  5-Aminolevulinate <=> Porphobilinogen. 2 5-Aminolevulinate <=> Porphobilinogen + 2 H2O (R00036, EC 4.2.1.24). Catalysed by porphobilinogen synthase: AX27061_5972.
  Hydroxymethylbilane <=> Uroporphyrinogen III. Hydroxymethylbilane <=> Uroporphyrinogen III + H2O (R03165, EC 4.2.1.75). Catalysed by uroporphyrinogen-III synthase: AX27061_1763.
  2-Phosphoglycolate <=> Glycolate. 2-Phosphoglycolate + H2O <=> Glycolate + Orthophosphate (R01334, EC 3.1.3.18). Catalysed by phosphoglycolate phosphatase: AX27061_0370, AX27061_1447, AX27061_5728.
  Glycolate + Oxygen <=> Glyoxylate + Hydrogen peroxide (R00475, EC 1.1.3.15). Catalysed by glycolate dehydrogenase FAD-linked subunit: AX27061_1792; glycolate dehydrogenase FAD-binding subunit: AX27061_1793; glycolate dehydrogenase iron-sulfur subunit: AX27061_1794.
  Hydroxypyruvate <=> D-Glycerate. D-Glycerate + NADP+ <=> Hydroxypyruvate + NADPH + H+ (R01392, EC 1.1.1.79, 1.1.1.81). Catalysed by glyoxylate/hydroxypyruvate reductase: AX27061_0031, AX27061_0785.
  D-Ribulose 1-phosphate <=> Glycerone phosphate. D-Ribulose 1-phosphate <=> Glycerone phosphate + Glycolaldehyde (R12696, EC 4.1.2.17). Catalysed by L-fuculose-phosphate aldolase: AX27061_2290, AX27061_4127.
  Riboflavin <=> FMN. ATP + Riboflavin <=> ADP + FMN (R00549, EC 2.7.1.26). Catalysed by riboflavin kinase / FMN adenylyltransferase: AX27061_3849.
  FMN <=> FAD. ATP + FMN <=> Diphosphate + FAD (R00161, EC 2.7.7.2). Catalysed by riboflavin kinase / FMN adenylyltransferase: AX27061_3849.
  Aminoimidazole ribotide <=> 4-Amino-2-methyl-5-(phosphooxymethyl)pyrimidine. Aminoimidazole ribotide + S-Adenosyl-L-methionine <=> 4-Amino-2-methyl-5-(phosphooxymethyl)pyrimidine + 5'-Deoxyadenosine + L-Methionine + Formate + CO (R03472, EC 4.1.99.17). Catalysed by phosphomethylpyrimidine synthase: AX27061_5698.
  Thiamin monophosphate <=> Thiamin diphosphate. ATP + Thiamin monophosphate <=> ADP + Thiamin diphosphate (R00617, EC 2.7.4.16). Catalysed by thiamine-monophosphate kinase: AX27061_5295.
  Demethylmenaquinol <=> Menaquinol. Demethylmenaquinol + S-Adenosyl-L-methionine <=> Menaquinol + S-Adenosyl-L-homocysteine (R09736, EC 2.1.1.163). Catalysed by demethylmenaquinone methyltransferase / 2-methoxy-6-polyprenyl-1,4-benzoquinol methylase: AX27061_0504.
  4-Hydroxy-3-polyprenylbenzoate <=> 2-Polyprenylphenol. 2-Polyprenylphenol + CO2 <=> 4-Hydroxy-3-polyprenylbenzoate (R04985, EC 4.1.1.98). Catalysed by flavin prenyltransferase: AX27061_5656.
  2-Methoxy-6-all-trans-polyprenyl-1,4-benzoquinol <=> 5-Methoxy-2-methyl-3-(all-trans-polyprenyl)benzene-1,4-diol. S-Adenosyl-L-methionine + 2-Methoxy-6-all-trans-polyprenyl-1,4-benzoquinol <=> S-Adenosyl-L-homocysteine + 5-Methoxy-2-methyl-3-(all-trans-polyprenyl)benzene-1,4-diol (R09737, EC 2.1.1.201). Catalysed by demethylmenaquinone methyltransferase / 2-methoxy-6-polyprenyl-1,4-benzoquinol methylase: AX27061_0504.
  L-Homoserine <=> O-Phospho-L-homoserine. ATP + L-Homoserine <=> ADP + O-Phospho-L-homoserine (R01771, EC 2.7.1.39). Catalysed by homoserine kinase type II: AX27061_2013.
  L-Cystathionine <=> L-Homocysteine. L-Cystathionine + H2O <=> L-Homocysteine + Ammonia + Pyruvate (R01286, EC 4.4.1.13). Catalysed by cysteine-S-conjugate beta-lyase: AX27061_0129, AX27061_2947.
  trans-Cinnamate <=> cis-3-(3-Carboxyethenyl)-3,5-cyclohexadiene-1,2-diol. trans-Cinnamate + Oxygen + NADH + H+ <=> cis-3-(3-Carboxyethenyl)-3,5-cyclohexadiene-1,2-diol + NAD+ (R06783, EC 1.14.12.19). Catalysed by 3-phenylpropionate/trans-cinnamate dioxygenase ferredoxin reductase component: AX27061_2913.
  trans-2,3-Dihydroxycinnamate <=> 2-Hydroxy-6-ketononatrienedioate. trans-2,3-Dihydroxycinnamate + Oxygen <=> 2-Hydroxy-6-ketononatrienedioate (R06788, EC 1.13.11.16). Catalysed by 2,3-dihydroxyphenylpropionate 1,2-dioxygenase: AX27061_4150.
  Phenylacetyl-CoA <=> 2-(1,2-Epoxy-1,2-dihydrophenyl)acetyl-CoA. Phenylacetyl-CoA + Oxygen + NADPH + H+ <=> 2-(1,2-Epoxy-1,2-dihydrophenyl)acetyl-CoA + H2O + NADP+ (R09838, EC 1.14.13.149). Catalysed by ring-1,2-phenylacetyl-CoA epoxidase subunit PaaB: AX27061_1656.
  5-Carboxy-2-pentenoyl-CoA <=> (3S)-3-Hydroxyadipyl-CoA. 5-Carboxy-2-pentenoyl-CoA + H2O <=> (3S)-3-Hydroxyadipyl-CoA (R06942, EC 4.2.1.17). Catalysed by enoyl-CoA hydratase: AX27061_0400; 3-hydroxyacyl-CoA dehydrogenase / enoyl-CoA hydratase / 3-hydroxybutyryl-CoA epimerase: AX27061_4355.
  (3S)-3-Hydroxyadipyl-CoA <=> 3-Oxoadipyl-CoA. (3S)-3-Hydroxyadipyl-CoA + NAD+ <=> 3-Oxoadipyl-CoA + NADH + H+ (R06941, EC 1.1.1.157, 1.1.1.35). Catalysed by 3-hydroxybutyryl-CoA dehydrogenase: AX27061_2264, AX27061_4044, AX27061_5615; 3-hydroxyacyl-CoA dehydrogenase / enoyl-CoA hydratase / 3-hydroxybutyryl-CoA epimerase: AX27061_4355.
  D-Mannose 6-phosphate <=> D-Mannose 1-phosphate (R01818, EC 5.4.2.8). Catalysed by phosphomannomutase / phosphoglucomutase: AX27061_4333, AX27061_5360.
  2-C-Methyl-D-erythritol 4-phosphate <=> 4-(Cytidine 5'-diphospho)-2-C-methyl-D-erythritol. 2-C-Methyl-D-erythritol 4-phosphate + CTP <=> 4-(Cytidine 5'-diphospho)-2-C-methyl-D-erythritol + Diphosphate (R05633, EC 2.7.7.60). Catalysed by 2-C-methyl-D-erythritol 4-phosphate cytidylyltransferase: AX27061_1394.
  Oxaloacetate <=> L-Aspartate. L-Aspartate + 2-Oxoglutarate <=> Oxaloacetate + L-Glutamate (R00355, EC 2.6.1.1). Catalysed by aspartate aminotransferase: AX27061_0623, AX27061_3029, AX27061_5246.
  Anthraniloyl-CoA <=> 2-Methylquinolin-4-ol. Anthraniloyl-CoA + 2 Malonyl-CoA <=> 2-Methylquinolin-4-ol + 3 CO2 + 3 CoA (R12049, EC 2.3.1.-). Catalysed by acyl carrier protein: AX27061_1459.
  Indoleglycerol phosphate <=> Indole. Indoleglycerol phosphate <=> Indole + D-Glyceraldehyde 3-phosphate (R02340, EC 4.2.1.20). Catalysed by tryptophan synthase alpha chain: AX27061_1442, AX27061_3634.
  Pantetheine 4'-phosphate <=> Dephospho-CoA. ATP + Pantetheine 4'-phosphate <=> Diphosphate + Dephospho-CoA (R03035, EC 2.7.7.3). Catalysed by pantetheine-phosphate adenylyltransferase: AX27061_5309.
  2-Polyprenylphenol <=> 2-Polyprenyl-6-hydroxyphenol. 2-Polyprenylphenol + Prephenate + Acceptor <=> 2-Polyprenyl-6-hydroxyphenol + Phenylpyruvate + CO2 + Reduced acceptor (R13439, EC 1.97.1.15). Catalysed by 2-(all-trans-polyprenyl)phenol 6-hydroxylase (prephenate) UbiU: AX27061_3071; 2-(all-trans-polyprenyl)phenol 6-hydroxylase (prephenate) UbiV: AX27061_3070.
  5-Methoxy-2-methyl-3-(all-trans-polyprenyl)benzene-1,4-diol <=> 3-Demethylubiquinol. 5-Methoxy-2-methyl-3-(all-trans-polyprenyl)benzene-1,4-diol + Prephenate + Acceptor <=> 3-Demethylubiquinol + Phenylpyruvate + CO2 + Reduced acceptor (R13441, EC 1.97.1.15). Catalysed by 2-(all-trans-polyprenyl)phenol 6-hydroxylase (prephenate) UbiU: AX27061_3071; 2-(all-trans-polyprenyl)phenol 6-hydroxylase (prephenate) UbiV: AX27061_3070.
  Phosphoenolpyruvate + D-Erythrose 4-phosphate <=> 2-Dehydro-3-deoxy-D-arabino-heptonate 7-phosphate. Phosphoenolpyruvate + D-Erythrose 4-phosphate + H2O <=> 2-Dehydro-3-deoxy-D-arabino-heptonate 7-phosphate + Orthophosphate (R01826, EC 2.5.1.54). Catalysed by 3-deoxy-7-phosphoheptulonate synthase: AX27061_1790.
  5-O-(1-Carboxyvinyl)-3-phosphoshikimate <=> Chorismate. 5-O-(1-Carboxyvinyl)-3-phosphoshikimate <=> Chorismate + Orthophosphate (R01714, EC 4.2.3.5). Catalysed by chorismate synthase: AX27061_2023.
  Acetate <=> Acetyl-CoA. ATP + Acetate + CoA <=> AMP + Diphosphate + Acetyl-CoA (R00235, EC 6.2.1.1). Catalysed by acetyl-CoA synthetase: AX27061_1493, AX27061_1523, AX27061_2202.
  2-Oxo-3-hydroxy-4-phosphobutanoate <=> O-Phospho-4-hydroxy-L-threonine. O-Phospho-4-hydroxy-L-threonine + 2-Oxoglutarate <=> 2-Oxo-3-hydroxy-4-phosphobutanoate + L-Glutamate (R05085, EC 2.6.1.52). Catalysed by phosphoserine aminotransferase: AX27061_1612.
  IMP <=> Inosine. IMP + H2O <=> Inosine + Orthophosphate (R01126, EC 3.1.3.5). Catalysed by 5'-nucleotidase: AX27061_5590.
  AMP <=> Adenosine. AMP + H2O <=> Adenosine + Orthophosphate (R00183, EC 3.1.3.5). Catalysed by 5'-nucleotidase: AX27061_5590.
  2-trans,6-trans-Farnesal <=> Farnesoic acid. 2-trans,6-trans-Farnesal + NAD+ + H2O <=> Farnesoic acid + NADH + H+ (R08146, EC 1.2.1.3). Catalysed by aldehyde dehydrogenase (NAD+): AX27061_2344.
  Carbamoyl phosphate <=> N-Carbamoyl-L-aspartate. Carbamoyl phosphate + L-Aspartate <=> Orthophosphate + N-Carbamoyl-L-aspartate (R01397, EC 2.1.3.2). Catalysed by aspartate carbamoyltransferase catalytic subunit: AX27061_0617, AX27061_1744.
  Orotate + 5-Phospho-alpha-D-ribose 1-diphosphate <=> Orotidine 5'-phosphate. Orotidine 5'-phosphate + Diphosphate <=> Orotate + 5-Phospho-alpha-D-ribose 1-diphosphate (R01870, EC 2.4.2.10). Catalysed by orotate phosphoribosyltransferase: AX27061_5789.
  N-Formyl-L-glutamate <=> L-Glutamate. N-Formyl-L-glutamate + H2O <=> Formate + L-Glutamate (R00525, EC 3.5.1.68). Catalysed by N-formylglutamate deformylase: AX27061_2323.
  Pimeloyl-[acyl-carrier protein] <=> 8-Amino-7-oxononanoate. Pimeloyl-[acyl-carrier protein] + L-Alanine <=> 8-Amino-7-oxononanoate + Acyl-carrier protein + CO2 (R10124, EC 2.3.1.47). Catalysed by 8-amino-7-oxononanoate synthase: AX27061_4589.
  Pimeloyl-CoA <=> 8-Amino-7-oxononanoate. Pimeloyl-CoA + L-Alanine <=> 8-Amino-7-oxononanoate + CoA + CO2 (R03210, EC 2.3.1.47). Catalysed by 8-amino-7-oxononanoate synthase: AX27061_4589.
  Naphthalene <=> cis-1,2-Dihydronaphthalene-1,2-diol. Naphthalene + Oxygen + NADH + H+ <=> cis-1,2-Dihydronaphthalene-1,2-diol + NAD+ (R02968, EC 1.14.12.12). Catalysed by naphthalene 1,2-dioxygenase ferredoxin component: AX27061_0964.
  dUMP <=> dTMP. dUMP + 5,10-Methylenetetrahydrofolate <=> Dihydrofolate + dTMP (R02101, EC 2.1.1.45). Catalysed by thymidylate synthase: AX27061_5374.
  dTDP <=> dTTP. ATP + dTDP <=> ADP + dTTP (R02093, EC 2.7.4.6). Catalysed by nucleoside-diphosphate kinase: AX27061_1981.
  (2R)-3-Sulfolactate <=> 3-Sulfopyruvate. (2R)-3-Sulfolactate + NAD+ <=> 3-Sulfopyruvate + NADH + H+ (R07136, EC 1.1.1.37). Catalysed by malate dehydrogenase: AX27061_1534.
  N-Acetylornithine <=> L-Ornithine. N-Acetylornithine + H2O <=> Acetate + L-Ornithine (R00669, EC 3.5.1.16). Catalysed by acetylornithine deacetylase: AX27061_3632, AX27061_4231.
  L-Arginine <=> L-Ornithine + Urea. L-Arginine + H2O <=> L-Ornithine + Urea (R00551, EC 3.5.3.1). Catalysed by arginase: AX27061_2779.
  L-Aspartate 4-semialdehyde <=> L-2,4-Diaminobutanoate. L-Glutamate + L-Aspartate 4-semialdehyde <=> 2-Oxoglutarate + L-2,4-Diaminobutanoate (R06977, EC 2.6.1.76). Catalysed by diaminobutyrate-2-oxoglutarate transaminase: AX27061_1959.
  N(gamma)-Acetyldiaminobutyrate <=> Ectoine. N(gamma)-Acetyldiaminobutyrate <=> H2O + Ectoine (R06979, EC 4.2.1.108). Catalysed by L-ectoine synthase: AX27061_1960.
  D-Mannonate <=> 2-Dehydro-3-deoxy-D-gluconate. D-Mannonate <=> 2-Dehydro-3-deoxy-D-gluconate + H2O (R05606, EC 4.2.1.8). Catalysed by mannonate dehydratase: AX27061_0525.
  Sedoheptulose 7-phosphate <=> D-glycero-beta-D-manno-Heptose 7-phosphate (R05645, EC 5.3.1.28). Catalysed by D-sedoheptulose 7-phosphate isomerase: AX27061_5771.
  D-glycero-beta-D-manno-Heptose 1,7-bisphosphate <=> D-glycero-beta-D-manno-Heptose 1-phosphate. D-glycero-beta-D-manno-Heptose 1,7-bisphosphate + H2O <=> D-glycero-beta-D-manno-Heptose 1-phosphate + Orthophosphate (R05647, EC 3.1.3.82). Catalysed by D-glycero-D-manno-heptose 1,7-bisphosphate phosphatase: AX27061_4194.
  L-Aspartate <=> Iminoaspartate. L-Aspartate + Oxygen <=> Iminoaspartate + Hydrogen peroxide (R00481, EC 1.4.3.16). Catalysed by L-aspartate oxidase: AX27061_0265.
  L-Aspartate <=> beta-Alanine. L-Aspartate <=> beta-Alanine + CO2 (R00489, EC 4.1.1.11). Catalysed by aspartate 1-decarboxylase: AX27061_1964.
  Propanoyl-CoA <=> Propenoyl-CoA. Electron-transferring flavoprotein + Propanoyl-CoA <=> Reduced electron-transferring flavoprotein + Propenoyl-CoA (R04432, EC 1.3.8.1). Catalysed by butyryl-CoA dehydrogenase: AX27061_2597.
  O-Phospho-L-homoserine <=> L-Threonine. O-Phospho-L-homoserine + H2O <=> L-Threonine + Orthophosphate (R01466, EC 4.2.3.1). Catalysed by threonine synthase: AX27061_5053.
  2-Hydroxycyclohexane-1-carbonyl-CoA <=> 2-Oxocyclohexane-1-carbonyl-CoA. 2-Hydroxycyclohexane-1-carbonyl-CoA + NAD+ <=> 2-Oxocyclohexane-1-carbonyl-CoA + NADH + H+ (R05582, EC 1.1.1.-). Catalysed by 2-hydroxycyclohexanecarboxyl-CoA dehydrogenase: AX27061_4764.
  D-Altronate <=> 2-Dehydro-3-deoxy-D-gluconate. D-Altronate <=> 2-Dehydro-3-deoxy-D-gluconate + H2O (R01540, EC 4.2.1.7). Catalysed by altronate dehydratase small subunit: AX27061_4254.
  Acetoacetate <=> (R)-3-Hydroxybutanoate. (R)-3-Hydroxybutanoate + NAD+ <=> Acetoacetate + NADH + H+ (R01361, EC 1.1.1.30). Catalysed by 3-hydroxybutyrate dehydrogenase: AX27061_1279, AX27061_5825.
  (8S)-3',8-Cyclo-7,8-dihydroguanosine 5'-triphosphate <=> Precursor Z. (8S)-3',8-Cyclo-7,8-dihydroguanosine 5'-triphosphate + H2O <=> Precursor Z + Diphosphate (R11372, EC 4.6.1.17). Catalysed by cyclic pyranopterin monophosphate synthase: AX27061_4981.
  Precursor Z <=> Molybdopterin. Precursor Z + 2 Thiocarboxy-[sulfur-carrier protein] <=> Molybdopterin + 2 Sulfur-carrier protein (R09395, EC 2.8.1.12). Catalysed by molybdopterin synthase catalytic subunit: AX27061_4983.
  Molybdopterin <=> Adenylated molybdopterin. ATP + Molybdopterin <=> Diphosphate + Adenylated molybdopterin (R09726, EC 2.7.7.75). Catalysed by molybdopterin adenylyltransferase: AX27061_4903.
  L-Serine <=> Pyruvate. L-Serine <=> Pyruvate + Ammonia (R00220, EC 4.3.1.17, 4.3.1.19). Catalysed by L-serine dehydratase: AX27061_1699; threonine dehydratase: AX27061_5743.
  3-Aminopropanal <=> beta-Alanine. 3-Aminopropanal + NAD+ + H2O <=> beta-Alanine + NADH + H+ (R00904, EC 1.2.1.3). Catalysed by aldehyde dehydrogenase (NAD+): AX27061_2344.
  GDP-mannose <=> GDP-4-dehydro-6-deoxy-D-mannose. GDP-mannose <=> GDP-4-dehydro-6-deoxy-D-mannose + H2O (R00888, EC 4.2.1.47). Catalysed by GDPmannose 4,6-dehydratase: AX27061_4340.
  UDP <=> UTP. ATP + UDP <=> ADP + UTP (R00156, EC 2.7.4.6). Catalysed by nucleoside-diphosphate kinase: AX27061_1981.
  CTP <=> CDP. ATP + CDP <=> ADP + CTP (R00570, EC 2.7.4.6). Catalysed by nucleoside-diphosphate kinase: AX27061_1981.
  N4-Acetylaminobutanal <=> 4-Acetamidobutanoate. N4-Acetylaminobutanal + NAD+ + H2O <=> 4-Acetamidobutanoate + NADH + H+ (R05050, EC 1.2.1.3). Catalysed by aldehyde dehydrogenase (NAD+): AX27061_2344.
  (S)-Malate <=> Pyruvate + CO2. (S)-Malate + NADP+ <=> Pyruvate + CO2 + NADPH + H+ (R00216, EC 1.1.1.40). Catalysed by malate dehydrogenase (oxaloacetate-decarboxylating)(NADP+): AX27061_5082.
  Sulfate <=> Adenylyl sulfate. ATP + Sulfate <=> Diphosphate + Adenylyl sulfate (R00529, EC 2.7.7.4). Catalysed by sulfate adenylyltransferase subunit 1: AX27061_1644; sulfate adenylyltransferase subunit 2: AX27061_1643.
  (R)-2-Methylmalate <=> 2-Methylmaleate. (R)-2-Methylmalate <=> 2-Methylmaleate + H2O (R03896, EC 4.2.1.35). Catalysed by 3-isopropylmalate/(R)-2-methylmalate dehydratase small subunit: AX27061_5852.
  2-Methylmaleate <=> D-erythro-3-Methylmalate. 2-Methylmaleate + H2O <=> D-erythro-3-Methylmalate (R03898, EC 4.2.1.35). Catalysed by 3-isopropylmalate/(R)-2-methylmalate dehydratase small subunit: AX27061_5852.
  cis,cis-Muconate <=> (S)-5-Oxo-2,5-dihydrofuran-2-acetate (R06989, EC 5.5.1.1). Catalysed by muconate cycloisomerase: AX27061_3047.
  1-Acyl-sn-glycerol 3-phosphate <=> Phosphatidate. Phosphatidate + CoA <=> 1-Acyl-sn-glycerol 3-phosphate + Acyl-CoA (R02241, EC 2.3.1.51). Catalysed by 1-acyl-sn-glycerol-3-phosphate acyltransferase: AX27061_0619, AX27061_0892.
  GMP <=> Guanosine. GMP + H2O <=> Guanosine + Orthophosphate (R01227, EC 3.1.3.5). Catalysed by 5'-nucleotidase: AX27061_5590.
  alpha-D-Glucose 6-phosphate <=> D-Glucose 1-phosphate. D-Glucose 1-phosphate <=> alpha-D-Glucose 6-phosphate (R00959, EC 5.4.2.2). Catalysed by phosphomannomutase / phosphoglucomutase: AX27061_4333, AX27061_5360.
  L-Arogenate <=> L-Phenylalanine. L-Arogenate <=> L-Phenylalanine + H2O + CO2 (R00691, EC 4.2.1.51). Catalysed by chorismate mutase / prephenate dehydratase: AX27061_3561.
  UDP-glucuronate <=> UDP-D-xylose. UDP-glucuronate <=> UDP-D-xylose + CO2 (R01384, EC 4.1.1.35). Catalysed by UDP-glucuronate decarboxylase: AX27061_4188.
  Starch <=> D-Glucose 1-phosphate. Starch + Orthophosphate <=> Amylose + D-Glucose 1-phosphate (R02111, EC 2.4.1.1). Catalysed by 4-alpha-glucanotransferase: AX27061_4219.
  D-Glucose 1-phosphate <=> D-Glucose 6-phosphate (R08639, EC 5.4.2.2). Catalysed by phosphomannomutase / phosphoglucomutase: AX27061_4333, AX27061_5360.
  D-Arginine <=> 5-Guanidino-2-oxopentanoate. D-Arginine + Acceptor + H2O <=> 5-Guanidino-2-oxopentanoate + Ammonia + Reduced acceptor (R11018, EC 1.4.99.6). Catalysed by D-arginine dehydrogenase: AX27061_2904.
  Hexadecanoic acid <=> Palmitoyl-CoA. ATP + Hexadecanoic acid + CoA <=> AMP + Palmitoyl-CoA + Diphosphate (R01280, EC 6.2.1.3). Catalysed by long-chain-fatty-acid---CoA ligase: AX27061_0908, AX27061_4280, AX27061_5804.
  Anthranilate <=> Catechol. Anthranilate + Oxygen + NADH + H+ <=> Catechol + Ammonia + CO2 + NAD+ (R00823, EC 1.14.12.1). Catalysed by anthranilate 1,2-dioxygenase large subunit: AX27061_2911; anthranilate 1,2-dioxygenase small subunit: AX27061_2910; anthranilate 1,2-dioxygenase ferredoxin component: AX27061_2912.
  Anthranilate <=> Catechol. Anthranilate + Oxygen + NADPH + H+ <=> Catechol + Ammonia + CO2 + NADP+ (R00825, EC 1.14.12.1). Catalysed by anthranilate 1,2-dioxygenase large subunit: AX27061_2911; anthranilate 1,2-dioxygenase small subunit: AX27061_2910; anthranilate 1,2-dioxygenase ferredoxin component: AX27061_2912.
  Salicylate <=> 2,5-Dihydroxybenzoate. Salicylate + NADH + Oxygen + H+ <=> 2,5-Dihydroxybenzoate + NAD+ + H2O (R07709, EC 1.14.13.172). Catalysed by naphthalene 1,2-dioxygenase ferredoxin component: AX27061_0964.
  Salicylate <=> 2,5-Dihydroxybenzoate. Salicylate + NADPH + Oxygen + H+ <=> 2,5-Dihydroxybenzoate + NADP+ + H2O (R07710, EC 1.14.13.172). Catalysed by naphthalene 1,2-dioxygenase ferredoxin component: AX27061_0964.
  2-Oxoadipate <=> Glutaryl-CoA. 2-Oxoadipate + CoA + NAD+ <=> Glutaryl-CoA + CO2 + NADH + H+ (R01933, EC 1.2.1.-). Catalysed by dihydrolipoyl dehydrogenase: AX27061_1554, AX27061_2361, AX27061_2412, AX27061_2652, AX27061_5604; 2-oxoglutarate dehydrogenase E2 component (dihydrolipoamide succinyltransferase): AX27061_1553.
  3-Oxostearoyl-[acp] <=> (3R)-3-Hydroxyoctadecanoyl-[acyl-carrier protein]. 3-Oxostearoyl-[acp] + NADPH + H+ <=> (3R)-3-Hydroxyoctadecanoyl-[acyl-carrier protein] + NADP+ (R07763, EC 1.1.1.100). Catalysed by 3-oxoacyl-[acyl-carrier protein] reductase: AX27061_3937, AX27061_4275, AX27061_5637.
  (3R)-3-Hydroxyoctadecanoyl-[acyl-carrier protein] <=> (2E)-Octadecenoyl-[acp]. (3R)-3-Hydroxyoctadecanoyl-[acyl-carrier protein] <=> (2E)-Octadecenoyl-[acp] + H2O (R07764, EC 2.3.1.-, 4.2.1.-). Catalysed by 3-hydroxyacyl-[acyl-carrier-protein] dehydratase: AX27061_2502.
  (2E)-Octadecenoyl-[acp] <=> Octadecanoyl-[acyl-carrier protein]. (2E)-Octadecenoyl-[acp] + NADH + H+ <=> Octadecanoyl-[acyl-carrier protein] + NAD+ (R07765, EC 1.3.1.9). Catalysed by enoyl-[acyl-carrier protein] reductase II: AX27061_4825.
